Cardiolipin Biosynthesis CL(11:0/14:0/19:0/24:0) (SMP0184064)

Organism: Homo sapiens
Category: Metabolite Pathway / Metabolic

Summary
Cardiolipin (CL) is an important component of the inner mitochondrial membrane where it constitutes about 20% of the total lipid composition. It is essential for the optimal function of numerous enzymes that are involved in mitochondrial energy metabolism (Wikipedia). Cardiolipin biosynthesis occurs mainly in the mitochondria, but there also exists an alternative synthesis route for CDP-diacylglycerol that takes place in the endoplasmic reticulum. This second route may supplement this pathway. All membrane-localized enzymes are coloured dark green in the image. First, dihydroxyacetone phosphate (or glycerone phosphate) from glycolysis is used by the cytosolic enzyme glycerol-3-phosphate dehydrogenase [NAD(+)] to synthesize sn-glycerol 3-phosphate. Second, the mitochondrial outer membrane enzyme glycerol-3-phosphate acyltransferase esterifies an acyl-group to the sn-1 position of sn-glycerol 3-phosphate to form 1-acyl-sn-glycerol 3-phosphate (lysophosphatidic acid or LPA). Third, the enzyme 1-acyl-sn-glycerol-3-phosphate acyltransferase converts LPA into phosphatidic acid (PA or 1,2-diacyl-sn-glycerol 3-phosphate) by esterifying an acyl-group to the sn-2 position of the glycerol backbone. PA is then transferred to the inner mitochondrial membrane to continue cardiolipin synthesis. Fourth, magnesium-dependent phosphatidate cytidylyltransferase catalyzes the conversion of PA into CDP-diacylglycerol. Fifth, CDP-diacylglycerol--glycerol-3-phosphate 3-phosphatidyltransferase synthesizes phosphatidylglycerophosphate (PGP). Sixth, phosphatidylglycerophosphatase and protein-tyrosine phosphatase dephosphorylates PGP to form phosphatidylglycerol (PG). Last, cardiolipin synthase catalyzes the synthesis of cardiolipin by transferring a phosphatidyl group from a second CDP-diacylglycerol to PG. It requires a divalent metal cation cofactor.

References
PMID 16678169, PMID 21173190, PMID 22409430, PMID 18238778, PMID 24549054, PMID 7772607, PMID 14702039, PMID 17974005